Vitamin B2 metabolism in Lactococcus garvieae LG9
Subsystem of AGORA2 Lactococcus garvieae LG9, a genome-scale metabolic model of Lactococcus garvieae LG9, version 2.01. It holds 5 reactions and 7 genes.
Reactions are grouped by the subsystem they have in other AGORA2 strains.

- 4 Fe2+ + 4 proton + O2 => 4 Fe3+ + 2 Water in the cytoplasm. Ferroxidase (EC 1.16.3.1), encoded by KS5_RS0110425. MetaNetX MNXR2250.
- ATP + GTP => AMP + Guanosine 3-diphosphate 5-triphosphate + proton in the cytoplasm. GTP diphosphokinase (EC 2.7.6.5), encoded by KS5_RS0100555 or KS5_RS0100260 or KS5_RS0107780 or I6G86_RS01535 [WP_003133614.1]. MetaNetX MNXR69192.
- ATP + Riboflavin => ADP + FMN + proton in the cytoplasm. Riboflavin Kinase (EC 2.7.1.26), encoded by 1091039.4.1364_17_19.peg. KEGG R00549; MetaNetX MNXR103429.
- ATP + FMN + proton => Flavin adenine dinucleotide oxidized + Diphosphate in the cytoplasm. FMN Adenylyltransferase (EC 2.7.7.2), encoded by 1091039.4.1364_17_19.peg. Rhea 17240; KEGG R00161; MetaNetX MNXR95501.
- FMN + proton + Nicotinamide adenine dinucleotide - reduced => Reduced FMN + Nicotinamide adenine dinucleotide in the cytoplasm. FMN reductase (EC 1.5.1.29), encoded by WP_003133859.1. MetaNetX MNXR69003.

Genes: KS5_RS0110425, 1091039.4.1364_17_19.peg, WP_003133859.1, KS5_RS0100555, KS5_RS0100260, KS5_RS0107780, I6G86_RS01535